Pathway: Acarbose and validamycin biosynthesis - Shigella sp. PIB
KEGG pathway shig00525
Organism: Shigella sp. PIB (Prokaryotes > Bacteria > Enterobacteria > Shigella)
Derived from the reference map by orthology, which does not show that the pathway is active here.
Only part of this genome's gene assignments is listed here.
Class: Metabolism > Biosynthesis of other secondary metabolites

[Reactions]
D-Glucose 1-phosphate => dTDP-glucose. dTTP + D-Glucose 1-phosphate <=> Diphosphate + dTDP-glucose (R02328, EC 2.7.7.24). Catalysed by glucose-1-phosphate thymidylyltransferase: rfbA (LXH19_08855), rfbA (LXH19_21945).
dTDP-glucose => dTDP-4-oxo-6-deoxy-D-glucose. dTDP-glucose <=> dTDP-4-oxo-6-deoxy-D-glucose + H2O (R06513, EC 4.2.1.46). Catalysed by dTDP-glucose 4,6-dehydratase: rfbB (LXH19_08845), rffG (LXH19_21950).
